# Phenylalanine metabolism - Sphingopyxis sp. MG
KEGG pathway spho00360
Organism: Sphingopyxis sp. MG (Prokaryotes > Bacteria > Alphaproteobacteria > Sphingopyxis)
Projected from a reference pathway through KEGG orthologs, so not all of it need apply to this organism.
Class: Metabolism > Amino acid metabolism

[Reactions]
trans-Cinnamate => cis-3-(3-Carboxyethenyl)-3,5-cyclohexadiene-1,2-diol. trans-Cinnamate + Oxygen + NADH + H+ <=> cis-3-(3-Carboxyethenyl)-3,5-cyclohexadiene-1,2-diol + NAD+ (R06783, EC 1.14.12.19). Catalysed by 3-phenylpropionate/trans-cinnamate dioxygenase ferredoxin reductase component: C3E99_02465, C3E99_04990.
2-Hydroxy-2,4-pentadienoate => 4-Hydroxy-2-oxopentanoate. 2-Hydroxy-2,4-pentadienoate + H2O <=> 4-Hydroxy-2-oxopentanoate (R02601, EC 4.2.1.80). Catalysed by 2-keto-4-pentenoate hydratase: C3E99_03965.
4-Hydroxy-2-oxopentanoate => Acetaldehyde. Acetaldehyde + Pyruvate <=> 4-Hydroxy-2-oxopentanoate (R00750, EC 4.1.3.39). Catalysed by 4-hydroxy 2-oxovalerate aldolase: dmpG (C3E99_03975).
Acetaldehyde <=> Acetyl-CoA. Acetaldehyde + CoA + NAD+ <=> Acetyl-CoA + NADH + H+ (R00228, EC 1.2.1.10). Catalysed by acetaldehyde dehydrogenase: C3E99_03970.
2-(1,2-Epoxy-1,2-dihydrophenyl)acetyl-CoA <=> 2-Oxepin-2(3H)-ylideneacetyl-CoA (R09837, EC 5.3.3.18). Catalysed by 2-(1,2-epoxy-1,2-dihydrophenyl)acetyl-CoA isomerase: C3E99_02430, C3E99_06150.
3-Oxo-5,6-dehydrosuberyl-CoA => 5-Carboxy-2-pentenoyl-CoA. 3-Oxo-5,6-dehydrosuberyl-CoA + CoA <=> 5-Carboxy-2-pentenoyl-CoA + Acetyl-CoA (R09839, EC 2.3.1.223). Catalysed by 2-(1,2-epoxy-1,2-dihydrophenyl)acetyl-CoA isomerase: C3E99_02430, C3E99_06150.
5-Carboxy-2-pentenoyl-CoA => (3S)-3-Hydroxyadipyl-CoA. 5-Carboxy-2-pentenoyl-CoA + H2O <=> (3S)-3-Hydroxyadipyl-CoA (R06942, EC 4.2.1.17). Catalysed by enoyl-CoA hydratase: C3E99_16785.
(3S)-3-Hydroxyadipyl-CoA => 3-Oxoadipyl-CoA. (3S)-3-Hydroxyadipyl-CoA + NAD+ <=> 3-Oxoadipyl-CoA + NADH + H+ (R06941, EC 1.1.1.157). Catalysed by 3-hydroxybutyryl-CoA dehydrogenase: C3E99_16655.
Phenylpropanoate => cis-3-(Carboxy-ethyl)-3,5-cyclo-hexadiene-1,2-diol. Phenylpropanoate + Oxygen + NADH + H+ <=> cis-3-(Carboxy-ethyl)-3,5-cyclo-hexadiene-1,2-diol + NAD+ (R06782, EC 1.14.12.19). Catalysed by 3-phenylpropionate/trans-cinnamate dioxygenase ferredoxin reductase component: C3E99_02465, C3E99_04990.
Phenylpyruvate <=> L-Phenylalanine. L-Phenylalanine + 2-Oxoglutarate <=> Phenylpyruvate + L-Glutamate (R00694, EC 2.6.1.1, 2.6.1.9). Catalysed by aspartate aminotransferase: C3E99_00530, C3E99_11960; histidinol-phosphate aminotransferase: C3E99_17205.
D-Phenylalanine => Phenylpyruvate. D-Phenylalanine + H2O + Quinone <=> Phenylpyruvate + Ammonia + Hydroquinone (R01374, EC 1.4.5.1). Catalysed by D-amino-acid dehydrogenase: C3E99_01310, C3E99_09980.
Phenylpyruvate => 2-Hydroxyphenylacetate. Phenylpyruvate + Oxygen <=> 2-Hydroxyphenylacetate + CO2 (R01372, EC 1.13.11.27). Catalysed by 4-hydroxyphenylpyruvate dioxygenase: hppD (C3E99_13900).
L-Phenylalanine => L-Tyrosine. Tetrahydrobiopterin + L-Phenylalanine + Oxygen <=> Dihydrobiopterin + L-Tyrosine + H2O (R01795, EC 1.14.16.1). Catalysed by phenylalanine-4-hydroxylase: C3E99_11645.
Phenylethyl alcohol <=> Phenylacetaldehyde. Phenylethyl alcohol + NAD+ <=> Phenylacetaldehyde + NADH + H+ (R02611, EC 1.1.1.90). Catalysed by aryl-alcohol dehydrogenase: C3E99_02415.
